Cardiolipin Biosynthesis CL(12:0/i-16:0/19:0/22:0) (SMP0268598)

Organism: Mus musculus
Category: Metabolite Pathway / Metabolic

Description:
Cardiolipin (CL) is an important component of the inner mitochondrial membrane where it constitutes about 20% of the total lipid composition. It is essential for the optimal function of numerous enzymes that are involved in mitochondrial energy metabolism (Wikipedia). Cardiolipin biosynthesis occurs mainly in the mitochondria, but there also exists an alternative synthesis route for CDP-diacylglycerol that takes place in the endoplasmic reticulum. This second route may supplement this pathway. All membrane-localized enzymes are coloured dark green in the image. First, dihydroxyacetone phosphate (or glycerone phosphate) from glycolysis is used by the cytosolic enzyme glycerol-3-phosphate dehydrogenase [NAD(+)] to synthesize sn-glycerol 3-phosphate. Second, the mitochondrial outer membrane enzyme glycerol-3-phosphate acyltransferase esterifies an acyl-group to the sn-1 position of sn-glycerol 3-phosphate to form 1-acyl-sn-glycerol 3-phosphate (lysophosphatidic acid or LPA). Third, the enzyme 1-acyl-sn-glycerol-3-phosphate acyltransferase converts LPA into phosphatidic acid (PA or 1,2-diacyl-sn-glycerol 3-phosphate) by esterifying an acyl-group to the sn-2 position of the glycerol backbone. PA is then transferred to the inner mitochondrial membrane to continue cardiolipin synthesis. Fourth, magnesium-dependent phosphatidate cytidylyltransferase catalyzes the conversion of PA into CDP-diacylglycerol. Fifth, CDP-diacylglycerol--glycerol-3-phosphate 3-phosphatidyltransferase synthesizes phosphatidylglycerophosphate (PGP). Sixth, phosphatidylglycerophosphatase and protein-tyrosine phosphatase dephosphorylates PGP to form phosphatidylglycerol (PG). Last, cardiolipin synthase catalyzes the synthesis of cardiolipin by transferring a phosphatidyl group from a second CDP-diacylglycerol to PG. It requires a divalent metal cation cofactor.

References:
PMID 3027100, PMID 3755721, PMID 3015943, PMID 1721057, PMID 16682971, PMID 16141072